Genome-scale model of Yarrowia lipolytica W29 (yhong075-sketch/iyali26_gem): One carbon pool by folate
Organism: Yarrowia lipolytica
14 reactions and 10 genes.

1. methylenetetrahydrofolate dehydrogenase (NAD), EC 1.5.1.15
   NAD + 5,10-methylenetetrahydrofolate -> H+_p+1 + NADH + 5,10-methenyl-THF  (cytoplasm)
   Genes: YALI1_B15928g
   Rhea 22812, 22813; KEGG R01220; MetaNetX MNXR188456

2. 5,10-methylenetetrahydrofolate reductase (NADPH), EC 1.5.1.20
   H+_p+1 + NADPH + 5,10-methylenetetrahydrofolate -> NADP(+)_C21H28N7O17P3 + 5-methyltetrahydrofolate  (cytoplasm)
   Genes: YALI1_B19021g or COBRAProtein60

3. methylenetetrahydrofolate dehydrogenase (NADP), EC 1.5.1.5, 3.5.4.9, 6.3.4.3
   NADP(+)_C21H28N7O17P3 + 5,10-methylenetetrahydrofolate <-> NADPH + 5,10-methenyl-THF + 2 H+_p+1  (cytoplasm)
   Genes: COBRAProtein347 or YALI1_F38386g
   Rhea 22812, 22813; KEGG R01220; MetaNetX MNXR188456

4. 5-formethyltetrahydrofolate cyclo-ligase, EC 6.3.3.2
   ATP + 5-formyltetrahydrofolic acid + H+_p+1 -> phosphate + ADP + 5,10-methenyl-THF  (cytoplasm)
   Genes: YALI1_D01489g
   Rhea 10488, 10489; KEGG R02301; MetaNetX MNXR153621

5. methenyltetrahydrofolate cyclohydrolase, EC 3.5.4.9, 1.5.1.5, 6.3.4.3
   H2O + 5,10-methenyl-THF <-> H+_p+1 + 10-formyl-THF  (cytoplasm)
   Genes: COBRAProtein347 or YALI1_F38386g
   MetaNetX MNXR180529

6. dihydrofolate:NADP+ oxidoreductase, EC 1.5.1.3
   NADP(+)_C21H28N7O17P3 + dihydrofolic acid + 5 H+_p+1 -> NADPH + THF  (cytoplasm)
   Genes: YALI1_C17947g
   Rhea 31103, 31104; KEGG R02236; MetaNetX MNXR97400 Closed in the default model.

7. formate-tetrahydrofolate ligase, EC 6.3.4.3, 1.5.1.5, 3.5.4.9
   formate + ATP + THF -> phosphate + ADP + 10-formyl-THF + 2 H+_p+1  (cytoplasm)
   Genes: COBRAProtein347 or YALI1_F38386g
   Rhea 20221, 20222; KEGG R00943; MetaNetX MNXR191099

8. empty, EC 2.1.2.2
   H2O + 5,10-methenyl-THF + 5-phospho-ribosyl-glycineamide -> 5'-phosphoribosyl-N-formylglycineamide + THF  (cytoplasm)
   Genes: YALI1_D03865g

9. methylenetetrahydrofolate dehydrogenase (NADP), EC 1.5.1.5, 3.5.4.9, 6.3.4.3
   5,10-methylenetetrahydrofolate + NADP(+)_C21H28N7O17P3 <-> NADPH + 5,10-methenyl-THF + 2 H+_p+1  (mitochondria)
   Genes: COBRAProtein347 or YALI1_F38386g
   Rhea 22812, 22813; KEGG R01220; MetaNetX MNXR188456

10. methenyltetrahydrifikate cyclohydrolase, EC 3.5.4.9, 1.5.1.5, 6.3.4.3
   H2O + 5,10-methenyl-THF <-> H+_p+1 + 10-formyl-THF  (mitochondria)
   Genes: COBRAProtein347 or YALI1_F38386g
   Rhea 34767, 34768; KEGG R02300; MetaNetX MNXR153595

11. dihydrofolate:NADP+ oxidoreductase, EC 1.5.1.3
   NADP(+)_C21H28N7O17P3 + dihydrofolic acid + 5 H+_p+1 -> THF + NADPH  (mitochondria)
   Genes: YALI1_C17947g
   Rhea 31103, 31104; KEGG R02236; MetaNetX MNXR97400 Closed in the default model.

12. formate-tetrahydrofolate ligase, EC 6.3.4.3, 1.5.1.5, 3.5.4.9
   ATP + THF + formate -> phosphate + ADP + 10-formyl-THF + 2 H+_p+1  (mitochondria)
   Genes: COBRAProtein347 or YALI1_F38386g
   Rhea 20221, 20222; KEGG R00943; MetaNetX MNXR191099

13. methionyl-tRNA formyltransferase, EC 2.1.2.9
   10-formyl-THF + Met-tRNA(Met) -> H+_p+1 + THF + fMet-tRNA(fMet)  (mitochondria)
   Genes: YALI1_F10110g
   MetaNetX MNXR153587

14. tetrahydrofolate aminomethyltransferase, EC 2.1.2.10
   H2O + 5,10-methenyl-THF -> H+_p+1 + 5-formyltetrahydrofolic acid  (mitochondria)
   Genes: YALI1_F04082g
   Rhea 34767, 34768; KEGG R02300; MetaNetX MNXR153595